Cardiolipin Biosynthesis CL(a-13:0/a-15:0/i-21:0/i-21:0) (SMP0044250, PW045154)

Organism: Homo sapiens
Category: Disease

Summary
Cardiolipin (CL) is an important component of the inner mitochondrial membrane where it constitutes about 20% of the total lipid composition. It is essential for the optimal function of numerous enzymes that are involved in mitochondrial energy metabolism. (Wikipedia) Cardiolipin biosynthesis occurs mainly in the mitochondria, but there also exists an alternative synthesis route for CDP-diacylglycerol that takes place in the endoplasmic reticulum. This second route may supplement this pathway. All membrane-localized enzymes are coloured dark green in the image. First, dihydroxyacetone phosphate (or glycerone phosphate) from glycolysis is used by the cytosolic enzyme glycerol-3-phosphate dehydrogenase [NAD(+)] to synthesize sn-glycerol 3-phosphate. Second, the mitochondrial outer membrane enzyme glycerol-3-phosphate acyltransferase esterifies an acyl-group to the sn-1 position of sn-glycerol 3-phosphate to form 1-acyl-sn-glycerol 3-phosphate (lysophosphatidic acid or LPA). Third, the enzyme 1-acyl-sn-glycerol-3-phosphate acyltransferase converts LPA into phosphatidic acid (PA or 1,2-diacyl-sn-glycerol 3-phosphate) by esterifying an acyl-group to the sn-2 position of the glycerol backbone. PA is then transferred to the inner mitochondrial membrane to continue cardiolipin synthesis. Fourth, magnesium-dependent phosphatidate cytidylyltransferase catalyzes the conversion of PA into CDP-diacylglycerol. Fifth, CDP-diacylglycerol--glycerol-3-phosphate 3-phosphatidyltransferase synthesizes phosphatidylglycerophosphate (PGP). Sixth, phosphatidylglycerophosphatase and protein-tyrosine phosphatase dephosphorylates PGP to form phosphatidylglycerol (PG). Last, cardiolipin synthase catalyzes the synthesis of cardiolipin by transferring a phosphatidyl group from a second CDP-diacylglycerol to PG. It requires a divalent metal cation cofactor. Newly synthesized cardiolipins undergo remodeling, a process carried out by the enzyme tafazzin. A mutated tafazzin gene disrupts this post-synthetic remodeling and causes Barth syndrome (BTHS), an X-linked human disease (PMID: 16973164). BTHS patients seem to lack acyl specificity and consequently, many potential cardiolipin species can exist (PMID: 16226238).

Proteins
Phosphatidate cytidylyltransferase 2 (CDS2, O95674); Cardiolipin synthase (CRLS1, Q9UJA2); CDP-diacylglycerol--glycerol-3-phosphate 3-phosphatidyltransferase, mitochondrial (PGS1, Q32NB8); Glycerol-3-phosphate acyltransferase 1, mitochondrial (GPAM, Q9HCL2); Glycerol-3-phosphate dehydrogenase [NAD(+)], cytoplasmic (GPD1, P21695); Phosphatidylglycerophosphatase and protein-tyrosine phosphatase 1 (PTPMT1, Q8WUK0); 1-acyl-sn-glycerol-3-phosphate acyltransferase epsilon (AGPAT5, Q9NUQ2)

Metabolites
Anteisopentadecanoyl-CoA; Anteisotridecanoyl-CoA; CDP-DG(a-13:0/a-15:0); CDP-DG(i-21:0/i-21:0); CL(a-13:0/a-15:0/i-21:0/i-21:0); Coenzyme A; Cytidine monophosphate; Cytidine triphosphate; Dihydroxyacetone phosphate; Glycerol 3-phosphate; Hydrogen Ion; LPA(a-13:0/0:0); NAD; NADH; PA(a-13:0/a-15:0); PG(a-13:0/a-15:0); PGP(a-13:0/a-15:0); Phosphate; Pyrophosphate; Water

Reactions and transport
1. NADH + Dihydroxyacetone phosphate + Hydrogen Ion => NAD + Glycerol 3-phosphate; catalysed by Glycerol-3-phosphate dehydrogenase [NAD(+)], cytoplasmic (GPD1)
2. Anteisotridecanoyl-CoA + Glycerol 3-phosphate => Coenzyme A + LPA(a-13:0/0:0); catalysed by Glycerol-3-phosphate acyltransferase 1, mitochondrial (GPAM)
3. Anteisopentadecanoyl-CoA + LPA(a-13:0/0:0) => Coenzyme A + PA(a-13:0/a-15:0); catalysed by 1-acyl-sn-glycerol-3-phosphate acyltransferase epsilon (AGPAT5)
4. Cytidine triphosphate + PA(a-13:0/a-15:0) => CDP-DG(a-13:0/a-15:0) + Pyrophosphate; catalysed by Phosphatidate cytidylyltransferase 2 (CDS2); EC 2.7.7.41
5. CDP-DG(a-13:0/a-15:0) + Glycerol 3-phosphate => Cytidine monophosphate + PGP(a-13:0/a-15:0); catalysed by CDP-diacylglycerol--glycerol-3-phosphate 3-phosphatidyltransferase, mitochondrial (PGS1); EC 2.7.8.5
6. Water + PGP(a-13:0/a-15:0) => PG(a-13:0/a-15:0) + Phosphate; catalysed by Phosphatidylglycerophosphatase and protein-tyrosine phosphatase 1 (PTPMT1)
7. PG(a-13:0/a-15:0) + CDP-DG(i-21:0/i-21:0) => Cytidine monophosphate + CL(a-13:0/a-15:0/i-21:0/i-21:0); catalysed by Cardiolipin synthase (CRLS1)

Linked pathways
Glycolysis via Dihydroxyacetone phosphate

References
PMID 16678169, PMID 21173190, PMID 22409430, PMID 18238778, PMID 16460752, PMID 24549054, PMID 7772607, PMID 14702039, PMID 17974005